Respiration in Helicobacter pylori Hp H 36
Subsystem of AGORA2 Helicobacter pylori Hp H 36, a genome-scale metabolic model of Helicobacter pylori Hp H 36, version 2.01. It holds 6 reactions and 6 genes.
Reactions are grouped by the subsystem they have in other AGORA2 strains.

- ADP [cytoplasm] + 4 H+ [periplasm] + phosphate [cytoplasm] → ATP [cytoplasm] + H2O [cytoplasm] + 3 H+ [cytoplasm]. ATP synthase (four protons for one ATP), periplasmatic, no gene assigned.
- 2 Ferrocytochrome C + 2 H+ + 0.5 O2 → 2 Ferricytochrome c + H2O in the cytoplasm. cytochrome-c oxidase (2 protons) (EC 1.9.3.1), encoded by AYS58_RS01305 or AYS58_RS01300 or AYS58_RS01295 or AYS58_RS01290.
- 4 H+ [cytoplasm] + Menaquinol 8 [cytoplasm] + 0.5 O2 [cytoplasm] → H2O [cytoplasm] + 4 H+ [periplasm] + Menaquinone 8 [cytoplasm]. Cytochrome oxidase, proton pump (Menaquinol), periplasmatic, no gene assigned.
- 2 Fe2+ + H+ + NAD+ ⇌ 2 Fe3+ + NADH in the cytoplasm. Fe2 NAD oxidoreductase, encoded by AYS58_RS01790.
- H+ + NADH + Riboflavin → NAD+ + Reduced riboflavin in the cytoplasm. flavin reductase (NAD) (EC 1.5.1.36, 1.5.1.41), encoded by AYS58_RS03895.
- 4.5 H+ [cytoplasm] + NADH [cytoplasm] + Ubiquinone-8 [cytoplasm] → 3.5 H+ [periplasm] + NAD+ [cytoplasm] + Ubiquinol-8 [cytoplasm]. NADH dehydrogenase (ubiquinone-8 & 3.5 protons), periplasmatic, no gene assigned.